D-Glutamine and D-glutamate metabolism in an organism or community that the file does not name
Subsystem of bin40.mdl (vicru93/Community-scale-metabolic-modelling-in-AD), a genome-scale metabolic model of an organism or community that the file does not name. It holds 3 reactions and 6 genes.
The model file names no subsystems; reactions are grouped by the subsystem or pathway that their identifiers have in BiGG, VMH, KEGG or MetaCyc, so a group may be only a fragment of its pathway.

1. UDP-N-acetylmuramate:L-alanine ligase (ADP-forming), EC 6.3.2.8
   ATP + L-Alanine + UDP-MurNAc → ADP + Phosphate + H+ + UDP-N-acetylmuramoyl-L-alanine  (cytosol)
   Genes: bin40.fa_assembly.RAST.CDS.1518_mRNA and bin40.fa_assembly.RAST.CDS.1518

2. UDP-N-acetylmuramoyl-L-alanine:D-glutamate ligase(ADP-forming), EC 6.3.2.9
   ATP + D-Glutamate + UDP-N-acetylmuramoyl-L-alanine → ADP + Phosphate + H+ + UDP-N-acetylmuramoyl-L-alanyl-D-glutamate  (cytosol)
   Genes: bin40.fa_assembly.RAST.CDS.1047_mRNA and bin40.fa_assembly.RAST.CDS.1047

3. glutamate racemase, EC 5.1.1.3
   L-Glutamate ⇌ D-Glutamate  (cytosol)
   Genes: bin40.fa_assembly.RAST.CDS.1333_mRNA and bin40.fa_assembly.RAST.CDS.1333